Primary amine metabolism in Salmonella enterica subsp enterica serovar Agona str 17 H 06
Subsystem of AGORA2 Salmonella enterica subsp enterica serovar Agona str 17 H 06, a genome-scale metabolic model of Salmonella enterica subsp enterica serovar Agona str 17 H 06, version 2.01. It holds 3 reactions and 3 genes.

- p-Hydroxyphenylethanolamine <-> (4-hydroxyphenyl)acetaldehyde + Ammonium in the cytosol. Octopamine hydro-lyase (deaminating), encoded by SA17_RS27970 or WP_001530644.1.
- Flavin adenine dinucleotide oxidized + Water + trimethylamine -> Flavin adenine dinucleotide reduced + proton + Trimethylamine N-oxide in the cytosol. NADH:trimethylamine-N-oxide oxidoreductase, irreversible, encoded by SA17_RS26065.
- 2 proton + Nicotinamide adenine dinucleotide - reduced + Trimethylamine N-oxide -> Water + Nicotinamide adenine dinucleotide + trimethylamine in the cytosol. NADH:trimethylamine-N-oxide oxidorductase, irreversible, encoded by SA17_RS26065.

Genes: SA17_RS26065, SA17_RS27970, WP_001530644.1